Nitrogen cycle - Aureliella helgolandensis
KEGG pathway ahel01310
Organism: Aureliella helgolandensis (Prokaryotes > Bacteria > Planctomycetota > Aureliella)
Genes are placed on KEGG's reference pathway by orthology. The organism may not use every step.
Class: Pathway map

This map is essentially the same as map00910 Nitrogen metabolism, but an emphasis here is how chemical compounds are transformed as a biogeochemical cycle and how different microorganisms are involved in specific transformation processes represented by KEGG module M numbers. They include: nitrogen fixation of converting atmospheric nitrogen to ammonia by diazotrophs, such as Rhizobium and Klebsiella, nitrification or oxidation of ammonia to nitrite and nitrate by denitrifying bacteria, such as Nitrosospira, denitrification or reduction of nitrate ultimately to molecular nitrogen by denitrifying bacteria, such as Pseudomonas, dissimilatory nitrate reduction from nitrate to ammonia by many bacteria including Enterobacteria, and annamox or anaerobic ammonium oxidation for conversion of nitrite and ammonium ion directly to molecular nitrogen by certain Planctomycetota. In the nitrogen cycle, eukaryotes are involved only in the energy-consuming assimilatory nitrate reduction. More details of organism groups responsible for each transformation step can be viewed from Taxonomy mapping.

## Assimilatory nitrate reduction, nitrate => ammonia (module M00531, partly present)
(1) Nitrate => Nitrite. Nitrite + Acceptor + H2O <=> Nitrate + Reduced acceptor (R00798, EC 1.7.99.-). Catalysed by nitrate reductase (cytochrome): napA (Q31a_45770); nitrate reductase (cytochrome), electron transfer subunit: Q31a_45760.
(2) Nitrite => Ammonia. Ammonia + 2 H2O + 6 Oxidized ferredoxin <=> Nitrite + 6 Reduced ferredoxin + 6 H+ (R00790, EC 1.7.7.1). Catalysed by ferredoxin-nitrite reductase: sir_2 (Q31a_61810).

## Further reactions
Nitrate => Nitrite. 2 Ferrocytochrome + Nitrate <=> 2 Ferricytochrome + Nitrite + H2O (R03071, EC 1.9.6.1). Catalysed by nitrate reductase (cytochrome): napA.
